MCF7_ecModel_deletions_AcCoA (SysBioChalmers/EnzymeConstrained_humanModels): Omega-3 fatty acid metabolism
Organism: Homo sapiens
35 reactions and 21 genes.

- H+ + linolenoyl-CoA + NADPH + O2 -> pmet_HMR_2472 in the cytosol. (arm), encoded by FADS2 or FADS1 or FADS3.
- (6Z,9Z,12Z,15Z)-octadecatetraenoyl-CoA + malonyl-CoA -> pmet_HMR_2475 in the cytosol. (arm), encoded by ELOVL5 or ELOVL1 or ELOVL4 or ELOVL7 or ELOVL6 or ELOVL2.
- 3-keto-eicosa-8,11,14,17-all-cis-tetraenoyl-CoA [cytosol] + H+ [cytosol] + NADPH [cytosol] + 4.78927e-05 prot_Q53GQ0 [extracellular] -> 3(S)-hydroxy-all-cis-8,11,14,17-eicosatetraenoyl-CoA [cytosol] + NADP+ [cytosol]. (No1), encoded by HSD17B12.
- 3(S)-hydroxy-all-cis-8,11,14,17-eicosatetraenoyl-CoA -> pmet_HMR_2480 in the cytosol. (arm), encoded by HACD3 or HIGD2A or HACD1 or HACD2.
- eicosa-(2E,8Z,11Z,14Z,17Z)-pentaenoyl-CoA [cytosol] + H+ [cytosol] + NADPH [cytosol] + 0.00162443 prot_Q9NZ01 [extracellular] -> (8Z,11Z,14Z,17Z)-eicosatetraenoyl-CoA [cytosol] + NADP+ [cytosol]. (No1), encoded by TECR.
- (8Z,11Z,14Z,17Z)-eicosatetraenoyl-CoA + H+ + NADPH + O2 -> pmet_HMR_2484 in the cytosol. (arm), encoded by FADS2 or FADS1 or FADS3.
- (8Z,11Z,14Z,17Z)-eicosatetraenoyl-CoA + malonyl-CoA -> pmet_HMR_2515 in the cytosol. (arm), encoded by ELOVL5 or ELOVL1 or ELOVL4 or ELOVL7 or ELOVL6 or ELOVL2.
- (5Z,8Z,11Z,14Z,17Z)-eicosapentaenoyl-CoA + malonyl-CoA -> pmet_HMR_2486 in the cytosol. (arm), encoded by ELOVL5 or ELOVL1 or ELOVL4 or ELOVL7 or ELOVL6 or ELOVL2.
- 3-oxo-docosa-7,10,13,16,19-all-cis-pentaenoyl-CoA [cytosol] + H+ [cytosol] + NADPH [cytosol] + 4.78927e-05 prot_Q53GQ0 [extracellular] -> 3(S)-hydroxy-docosa-7,10,13,16,19-all-cis-pentaenoyl-CoA [cytosol] + NADP+ [cytosol]. (No1), encoded by HSD17B12.
- 3(S)-hydroxy-docosa-7,10,13,16,19-all-cis-pentaenoyl-CoA -> pmet_HMR_2491 in the cytosol. (arm), encoded by HACD3 or HIGD2A or HACD1 or HACD2.
- 2-trans-7,10,13,16,19-all-cis-docosahexaenoyl-CoA [cytosol] + H+ [cytosol] + NADPH [cytosol] + 0.00162443 prot_Q9NZ01 [extracellular] -> (7Z,10Z,13Z,16Z,19Z)-docosapentaenoyl-CoA [cytosol] + NADP+ [cytosol]. (No1), encoded by TECR.
- (7Z,10Z,13Z,16Z,19Z)-docosapentaenoyl-CoA + malonyl-CoA -> pmet_HMR_2497 in the cytosol. (arm), encoded by ELOVL5 or ELOVL1 or ELOVL4 or ELOVL7 or ELOVL6 or ELOVL2.
- 3-oxo-tetracosa-9,12,15,18,21-all-cis-pentaenoyl-CoA [cytosol] + H+ [cytosol] + NADPH [cytosol] + 4.78927e-05 prot_Q53GQ0 [extracellular] -> 3(S)-hydroxy-tetracosa-9,12,15,18,21-all-cis-pentaenoyl-CoA [cytosol] + NADP+ [cytosol]. (No1), encoded by HSD17B12.
- 3(S)-hydroxy-tetracosa-9,12,15,18,21-all-cis-pentaenoyl-CoA -> pmet_HMR_2501 in the cytosol. (arm), encoded by HACD3 or HIGD2A or HACD1 or HACD2.
- 2-trans-9,12,15,18,21-all-cis-tetracosahexaenoyl-CoA [cytosol] + H+ [cytosol] + NADPH [cytosol] + 0.00162443 prot_Q9NZ01 [extracellular] -> (9Z,12Z,15Z,18Z,21Z)-tetracosapentaenoyl-CoA [cytosol] + NADP+ [cytosol]. (No1), encoded by TECR.
- (9Z,12Z,15Z,18Z,21Z)-tetracosapentaenoyl-CoA + H+ + NADH + O2 -> pmet_HMR_2505 in the cytosol. (arm), encoded by FADS2 or FADS1 or FADS3.
- (6Z,9Z,12Z,15Z,18Z,21Z)-tetracosahexaenoyl-CoA + O2 -> pmet_HMR_2510 in the peroxisome. (arm), encoded by ACOX3 or ACOX1.
- delta2-THA-CoA [peroxisome] + H2O [peroxisome] + 1.52877e-07 prot_Q08426 [extracellular] -> 3-hydroxy-THA-CoA [peroxisome]. (No1), encoded by EHHADH.
- 3-hydroxy-THA-CoA + NAD+ -> pmet_HMR_2512 in the peroxisome. (arm), encoded by EHHADH or HSD17B4.
- 3-keto-THA-CoA + CoA -> pmet_HMR_2513 in the peroxisome. (arm), encoded by ACAA1 or MYO5B.
- 3-oxo-docosa-10,13,16,19-all-cis-tetraenoyl-CoA [cytosol] + H+ [cytosol] + NADPH [cytosol] + 4.78927e-05 prot_Q53GQ0 [extracellular] -> 3(S)-hydroxy-docosa-10,13,16,19-all-cis-tetraenoyl-CoA [cytosol] + NADP+ [cytosol]. (No1), encoded by HSD17B12.
- 3(S)-hydroxy-docosa-10,13,16,19-all-cis-tetraenoyl-CoA -> pmet_HMR_2518 in the cytosol. (arm), encoded by HACD3 or HIGD2A or HACD1 or HACD2.
- H+ [cytosol] + NADPH [cytosol] + trans,cis,cis,cis,cis-2,10,13,16,19-docosapentaenoyl-CoA [cytosol] + 0.00162443 prot_Q9NZ01 [extracellular] -> 10,13,16,19-docosatetraenoyl-CoA [cytosol] + NADP+ [cytosol]. (No1), encoded by TECR.
- 10,13,16,19-docosatetraenoyl-CoA + malonyl-CoA -> pmet_HMR_2522 in the cytosol. (arm), encoded by ELOVL5 or ELOVL1 or ELOVL4 or ELOVL7 or ELOVL6 or ELOVL2.
- 3-oxo-tetracosa-12,15,18,21-all-cis-tetraenoyl-CoA [cytosol] + H+ [cytosol] + NADPH [cytosol] + 4.78927e-05 prot_Q53GQ0 [extracellular] -> 3(S)-hydroxy-tetracosa-12,15,18,21-all-cis-tetraenoyl-CoA [cytosol] + NADP+ [cytosol]. (No1), encoded by HSD17B12.
- 3(S)-hydroxy-tetracosa-12,15,18,21-all-cis-tetraenoyl-CoA -> pmet_HMR_2526 in the cytosol. (arm), encoded by HACD3 or HIGD2A or HACD1 or HACD2.
- H+ [cytosol] + NADPH [cytosol] + trans,cis,cis,cis,cis-2,12,15,18,21-tetracosapentaenoyl-CoA [cytosol] + 0.00162443 prot_Q9NZ01 [extracellular] -> 12,15,18,21-tetracosatetraenoyl-CoA [cytosol] + NADP+ [cytosol]. (No1), encoded by TECR.
- linolenoyl-CoA + malonyl-CoA -> pmet_HMR_2530 in the cytosol. (arm), encoded by ELOVL5 or ELOVL1 or ELOVL4 or ELOVL7 or ELOVL6 or ELOVL2.
- 3-oxoeicosa-cis,cis,cis-11,14,17-trienoyl-CoA [cytosol] + H+ [cytosol] + NADPH [cytosol] + 4.78927e-05 prot_Q53GQ0 [extracellular] -> (3S)-hydroxy-eicosa-cis,cis,cis-11,14,17-trienoyl-CoA [cytosol] + NADP+ [cytosol]. (No1), encoded by HSD17B12.
- (3S)-hydroxy-eicosa-cis,cis,cis-11,14,17-trienoyl-CoA -> pmet_HMR_2535 in the cytosol. (arm), encoded by HACD3 or HIGD2A or HACD1 or HACD2.
- H+ [cytosol] + NADPH [cytosol] + trans,cis,cis,cis-2,11,14,17-eicosatetraenoyl-CoA [cytosol] + 0.00162443 prot_Q9NZ01 [extracellular] -> (11Z,14Z,17Z)-eicosatrienoyl-CoA [cytosol] + NADP+ [cytosol]. (No1), encoded by TECR.
- (11Z,14Z,17Z)-eicosatrienoyl-CoA + malonyl-CoA -> pmet_HMR_2540 in the cytosol. (arm), encoded by ELOVL5 or ELOVL1 or ELOVL4 or ELOVL7 or ELOVL6 or ELOVL2.
- 3-oxo-docosa-13,16,19-all-cis-trienoyl-CoA [cytosol] + H+ [cytosol] + NADPH [cytosol] + 4.78927e-05 prot_Q53GQ0 [extracellular] -> 3(S)-hydroxy-docosa-13,16,19-all-cis-trienoyl-CoA [cytosol] + NADP+ [cytosol]. (No1), encoded by HSD17B12.
- 3(S)-hydroxy-docosa-13,16,19-all-cis-trienoyl-CoA -> pmet_HMR_2542 in the cytosol. (arm), encoded by HACD3 or HIGD2A or HACD1 or HACD2.
- H+ [cytosol] + NADPH [cytosol] + trans,cis,cis,cis-2,13,16,19-docosatetraenoyl-CoA [cytosol] + 0.00162443 prot_Q9NZ01 [extracellular] -> 13,16,19-docosatrienoyl-CoA [cytosol] + NADP+ [cytosol]. (No1), encoded by TECR.

Genes: FADS2, FADS1, FADS3, ELOVL5, ELOVL1, ELOVL4, ELOVL7, ELOVL6, ELOVL2, HSD17B12, HACD3, HIGD2A, HACD1, HACD2, TECR, ACOX3, ACOX1, EHHADH, HSD17B4, ACAA1, MYO5B